1,3-propanediol biosynthesis (engineered) in an organism or community that the file does not name
Subsystem of output_pathwaytools_HS (PaulineGHG/aucomana), a genome-scale metabolic model of an organism or community that the file does not name. It holds 5 reactions and 8 genes.

1. glucokinase (GLUCOKIN-RXN)
   D-glucopyranose + ATP => D-glucopyranose 6-phosphate + ADP + H+  (cytosol)
   Genes: CP000802_1_2514

2. glucose-6-phosphate isomerase (PGLUCISOM-RXN)
   D-glucopyranose 6-phosphate <=> β-D-fructofuranose 6-phosphate  (cytosol)
   Genes: CP000802_1_4264

3. 6-phosphofructokinase (6PFRUCTPHOS-RXN)
   ATP + β-D-fructofuranose 6-phosphate => H+ + ADP + β-D-fructose 1,6-bisphosphate  (cytosol)
   Genes: (CP000802_1_1796) or (CP000802_1_4145)

4. fructose-bisphosphate aldolase (F16ALDOLASE-RXN)
   β-D-fructose 1,6-bisphosphate <=> glycerone phosphate + D-glyceraldehyde 3-phosphate  (cytosol)
   Genes: (CP000802_1_3080) or (CP000802_1_1849) or (CP000802_1_2223)

5. NAD-dependent glycerol-3-phosphate dehydrogenase (1.1.1.8-RXN)
   glycerone phosphate + NADH + H+ => sn-glycerol 3-phosphate + NAD+  (cytosol)
   Genes: CP000802_1_3822